A KEGG organism pathway
Organism: Thalassospira sp. A40-3 (Prokaryotes > Bacteria > Alphaproteobacteria > Thalassospira)
Derived from the reference map by orthology, which does not show that the pathway is active here.
Only part of this genome's gene assignments is listed here. (part 2 of 2)

[Further reactions]
trans,trans-Farnesyl diphosphate <=> all-trans-Octaprenyl diphosphate. trans,trans-Farnesyl diphosphate + 5 Isopentenyl diphosphate <=> all-trans-Octaprenyl diphosphate + 5 Diphosphate (R09248, EC 2.5.1.90). Catalysed by octaprenyl-diphosphate synthase: IT893_14220.
Acyl-carrier protein + Malonyl-CoA <=> Malonyl-[acyl-carrier protein]. Malonyl-CoA + Acyl-carrier protein <=> CoA + Malonyl-[acyl-carrier protein] (R01626, EC 2.3.1.39). Catalysed by [acyl-carrier-protein] S-malonyltransferase: fabD (IT893_06040).
Acetyl-CoA <=> Malonyl-CoA. ATP + Acetyl-CoA + HCO3- <=> ADP + Orthophosphate + Malonyl-CoA (R00742, EC 6.4.1.2). Catalysed by acetyl-CoA carboxylase, biotin carboxylase subunit: accC (IT893_06360); acetyl-CoA carboxylase carboxyl transferase subunit alpha: IT893_02765; acetyl-CoA carboxylase carboxyl transferase subunit beta: IT893_18710; acetyl-CoA carboxylase biotin carboxyl carrier protein: IT893_06365.
Acetaldehyde <=> Acetate. Acetaldehyde + NAD+ + H2O <=> Acetate + NADH + H+ (R00710, EC 1.2.1.3). Catalysed by aldehyde dehydrogenase (NAD+): IT893_04080, IT893_08245, IT893_16405.
Acetate <=> Acetyl-CoA. ATP + Acetate + CoA <=> AMP + Diphosphate + Acetyl-CoA (R00235, EC 6.2.1.1). Catalysed by acetyl-CoA synthetase: acs (IT893_00305), IT893_18040.
Propanoyl-CoA + Acetyl-CoA <=> 2-Methylacetoacetyl-CoA. Propanoyl-CoA + Acetyl-CoA <=> CoA + 2-Methylacetoacetyl-CoA (R00927, EC 2.3.1.16). Catalysed by acetyl-CoA acyltransferase: IT893_18460.
cis-beta-D-Glucosyl-2-hydroxycinnamate <=> cis-2-Hydroxycinnamate. cis-beta-D-Glucosyl-2-hydroxycinnamate + H2O <=> cis-2-Hydroxycinnamate + D-Glucose (R04998, EC 3.2.1.21). Catalysed by beta-glucosidase: IT893_19555.
Malonyl-CoA <=> Dodecanoyl-[acyl-carrier protein]. Malonyl-CoA + Acetyl-CoA <=> Dodecanoyl-[acyl-carrier protein] (R11671). Catalysed by 3-oxoacyl-[acyl-carrier protein] reductase: fabG (IT893_01715), IT893_05535, fabG (IT893_06045), fabG (IT893_08710), IT893_19365, IT893_19395; enoyl-[acyl-carrier protein] reductase I: fabI (IT893_11605), fabI (IT893_18085); [acyl-carrier-protein] S-malonyltransferase: fabD.
4-Hydroxybenzoyl-CoA <=> 4-Hydroxybenzoate. 4-Hydroxybenzoyl-CoA + H2O <=> 4-Hydroxybenzoate + CoA (R01301, EC 3.1.2.23). Catalysed by 4-hydroxybenzoyl-CoA thioesterase: IT893_02190, IT893_13390.
L-Aspartate <=> Oxaloacetate. L-Aspartate + 2-Oxoglutarate <=> Oxaloacetate + L-Glutamate (R00355, EC 2.6.1.1). Catalysed by aspartate aminotransferase: IT893_15395.
Oxaloacetate <=> Phosphoenolpyruvate. ATP + Oxaloacetate <=> ADP + Phosphoenolpyruvate + CO2 (R00341, EC 4.1.1.49). Catalysed by phosphoenolpyruvate carboxykinase (ATP): IT893_00600.
Phosphoenolpyruvate + Glycerone <=> Pyruvate + Glycerone phosphate (R01012, EC 2.7.1.121). Catalysed by phosphoenolpyruvate---glycerone phosphotransferase subunit DhaK: dhaK (IT893_02110).
Pyruvate <=> Phosphoenolpyruvate. ATP + Pyruvate <=> ADP + Phosphoenolpyruvate (R00200, EC 2.7.1.40). Catalysed by pyruvate kinase: pyk (IT893_10545).
Pyruvate <=> Acetyl-CoA. Pyruvate + CoA + NAD+ <=> Acetyl-CoA + CO2 + NADH + H+ (R00209, EC 1.2.1.104). Catalysed by pyruvate dehydrogenase E1 component subunit alpha: pdhA (IT893_08045); pyruvate dehydrogenase E1 component subunit beta: IT893_08050; pyruvate dehydrogenase E1 component: IT893_17420; dihydrolipoyl dehydrogenase: IT893_01180, lpdA; pyruvate dehydrogenase E2 component (dihydrolipoyllysine-residue acetyltransferase): IT893_08055.
4-Coumarate <=> 4-Hydroxystyrene. 4-Coumarate <=> 4-Hydroxystyrene + CO2 (R02952, EC 4.1.1.102). Catalysed by flavin prenyltransferase: IT893_13575.
Sinapyl alcohol <=> Syringyl lignin (R03919, EC 1.11.1.21). Catalysed by catalase-peroxidase: katG (IT893_05495).
L-Tyrosine <=> 3-(4-Hydroxyphenyl)pyruvate. L-Tyrosine + 2-Oxoglutarate <=> 3-(4-Hydroxyphenyl)pyruvate + L-Glutamate (R00734, EC 2.6.1.1, 2.6.1.9). Catalysed by aspartate aminotransferase: IT893_15395; histidinol-phosphate aminotransferase: IT893_16770.
Coniferyl alcohol <=> Guaiacyl lignin (R02596, EC 1.11.1.21). Catalysed by catalase-peroxidase: katG.
4-Coumaryl alcohol <=> p-Hydroxyphenyl lignin (R04007, EC 1.11.1.21). Catalysed by catalase-peroxidase: katG.
Dimethylallyl diphosphate <=> tRNA containing 6-isopentenyladenosine. Dimethylallyl diphosphate + tRNA adenine <=> Diphosphate + tRNA containing 6-isopentenyladenosine (R01122, EC 2.5.1.75). Catalysed by tRNA dimethylallyltransferase: miaA (IT893_13985).
Dimethylallyl diphosphate <=> 1-Hydroxy-2-methyl-2-butenyl 4-diphosphate. Dimethylallyl diphosphate + 2 Oxidized ferredoxin + H2O <=> 1-Hydroxy-2-methyl-2-butenyl 4-diphosphate + 2 Reduced ferredoxin + 2 H+ (R08210, EC 1.17.7.4). Catalysed by 4-hydroxy-3-methylbut-2-en-1-yl diphosphate reductase: ispH.
Menaquinone <=> Menaquinol. Menaquinone + H+ + NADH <=> Menaquinol + NAD+ (R02964, EC 1.6.5.2). Catalysed by NAD(P)H dehydrogenase (quinone): IT893_02790; NAD(P)H dehydrogenase (quinone): wrbA (IT893_04135); NAD(P)H dehydrogenase (quinone): IT893_11800.
Phylloquinol <=> Phylloquinone. Phylloquinone + NADH + H+ <=> Phylloquinol + NAD+ (R03816, EC 1.6.5.2). Catalysed by NAD(P)H dehydrogenase (quinone): IT893_02790; NAD(P)H dehydrogenase (quinone): wrbA; NAD(P)H dehydrogenase (quinone): IT893_11800.
Diacetyl <=> (S)-Acetoin. Diacetyl + NADH + H+ <=> (S)-Acetoin + NAD+ (R09078, EC 1.1.1.304). Catalysed by meso-butanediol dehydrogenase / (S,S)-butanediol dehydrogenase / diacetyl reductase: IT893_12705.
L-Valine <=> 3-Methyl-2-oxobutanoic acid. L-Valine + H2O + NAD+ <=> 3-Methyl-2-oxobutanoic acid + Ammonia + NADH + H+ (R01434, EC 1.4.1.9). Catalysed by leucine dehydrogenase: IT893_06230.
L-Isoleucine <=> (S)-3-Methyl-2-oxopentanoic acid. L-Isoleucine + NAD+ + H2O <=> (S)-3-Methyl-2-oxopentanoic acid + Ammonia + NADH + H+ (R02196, EC 1.4.1.9). Catalysed by leucine dehydrogenase: IT893_06230.
2-Oxoglutarate <=> Succinyl-CoA. 2-Oxoglutarate + CoA + NAD+ <=> Succinyl-CoA + CO2 + NADH + H+ (R08549, EC 1.2.1.105). Catalysed by 2-oxoglutarate dehydrogenase E1 component: IT893_01190; dihydrolipoyl dehydrogenase: IT893_01180, lpdA; 2-oxoglutarate dehydrogenase E2 component (dihydrolipoamide succinyltransferase): odhB (IT893_01185).
L-Glutamate <=> 2-Oxoglutarate. 2 L-Glutamate + NADP+ <=> L-Glutamine + 2-Oxoglutarate + NADPH + H+ (R00114, EC 1.4.1.13). Catalysed by glutamate synthase (NADPH) large chain: gltB (IT893_16950); glutamate synthase (NADPH) small chain: IT893_16955.
L-Glutamate <=> L-Glutamyl 5-phosphate. ATP + L-Glutamate <=> ADP + L-Glutamyl 5-phosphate (R00239, EC 2.7.2.11). Catalysed by glutamate 5-kinase: IT893_15880.
L-Glutamate <=> N-Acetyl-L-glutamate. Acetyl-CoA + L-Glutamate <=> CoA + N-Acetyl-L-glutamate (R00259, EC 2.3.1.1). Catalysed by glutamate N-acetyltransferase / amino-acid N-acetyltransferase: argJ (IT893_17055).
N-Acetyl-L-glutamate <=> N-Acetyl-L-glutamate 5-phosphate. ATP + N-Acetyl-L-glutamate <=> ADP + N-Acetyl-L-glutamate 5-phosphate (R02649, EC 2.7.2.8). Catalysed by acetylglutamate kinase: argB (IT893_03005).
L-Glutamate + L-Aspartate 4-semialdehyde <=> 2-Oxoglutarate + L-2,4-Diaminobutanoate (R06977, EC 2.6.1.76). Catalysed by diaminobutyrate-2-oxoglutarate transaminase: ectB (IT893_08525).
Uroporphyrinogen I <=> Coproporphyrinogen I. Uroporphyrinogen I <=> Coproporphyrinogen I + 4 CO2 (R04972, EC 4.1.1.37). Catalysed by uroporphyrinogen decarboxylase: IT893_19230.
Heme <=> Heme O. Heme + H2O + trans,trans-Farnesyl diphosphate <=> Heme O + Diphosphate (R07411, EC 2.5.1.141). Catalysed by heme o synthase: IT893_16505.
Heme O <=> Heme A. Heme O + H2O + 2 Acceptor <=> Heme A + 2 Reduced acceptor (R07412, EC 1.17.99.9). Catalysed by heme a synthase: IT893_03395.
Heme <=> Biliverdin-IX-delta. Heme + 3 Reduced acceptor + 3 Oxygen <=> Biliverdin-IX-delta + CO + Fe2+ + 3 Acceptor + 3 H2O (R11816, EC 1.14.99.58). Catalysed by heme oxygenase (biliverdin-IX-beta and delta-forming): IT893_00605.
3-Phospho-D-glycerate <=> 3-Phospho-D-glyceroyl phosphate. ATP + 3-Phospho-D-glycerate <=> ADP + 3-Phospho-D-glyceroyl phosphate (R01512, EC 2.7.2.3). Catalysed by phosphoglycerate kinase: IT893_01650.
3-Phospho-D-glycerate <=> 3-Phosphonooxypyruvate. 3-Phospho-D-glycerate + NAD+ <=> 3-Phosphonooxypyruvate + NADH + H+ (R01513, EC 1.1.1.95). Catalysed by D-3-phosphoglycerate dehydrogenase / 2-oxoglutarate reductase: serA (IT893_06345).
L-Serine <=> Pyruvate. L-Serine <=> Pyruvate + Ammonia (R00220, EC 4.3.1.17, 4.3.1.19). Catalysed by L-serine dehydratase: IT893_01705, IT893_07515; threonine dehydratase: eutB (IT893_02700), IT893_08240, IT893_09870, IT893_10105.
L-Serine <=> O-Phospho-L-serine. O-Phospho-L-serine + H2O <=> L-Serine + Orthophosphate (R00582, EC 3.1.3.3). Catalysed by phosphoserine phosphatase: serB (IT893_13980).
O-Phospho-L-serine <=> 3-Phosphonooxypyruvate. O-Phospho-L-serine + 2-Oxoglutarate <=> 3-Phosphonooxypyruvate + L-Glutamate (R04173, EC 2.6.1.52). Catalysed by phosphoserine aminotransferase: IT893_09850.
L-Cystathionine <=> L-Homocysteine. L-Cystathionine + H2O <=> L-Homocysteine + Ammonia + Pyruvate (R01286, EC 4.4.1.13). Catalysed by cysteine-S-conjugate beta-lyase: metC (IT893_10110).
L-Homocysteine <=> L-Methionine. 5-Methyltetrahydrofolate + L-Homocysteine <=> Tetrahydrofolate + L-Methionine (R00946, EC 2.1.1.13). Catalysed by 5-methyltetrahydrofolate--homocysteine methyltransferase: metH (IT893_14680).
2-(2'-Methylthio)ethylmalic acid <=> 3-(2'-Methylthio)ethylmalic acid (R08620, EC 4.2.1.170). Catalysed by 3-isopropylmalate/(R)-2-methylmalate dehydratase large subunit: leuC.
2-Oxo-5-methylthiopentanoic acid <=> Homomethionine. 2-Oxo-5-methylthiopentanoic acid + L-Amino acid <=> Homomethionine + 2-Oxo acid (R08622, EC 2.6.1.-). Catalysed by branched-chain amino acid aminotransferase: IT893_04695, IT893_09150, IT893_15550.
D-Glycerate <=> 2-Phospho-D-glycerate. D-Glycerate + ATP <=> 2-Phospho-D-glycerate + ADP (R08572, EC 2.7.1.165). Catalysed by glycerate 2-kinase: IT893_11390.
2-Phospho-D-glycerate <=> Phosphoenolpyruvate. 2-Phospho-D-glycerate <=> Phosphoenolpyruvate + H2O (R00658, EC 4.2.1.11). Catalysed by enolase 1/2/3: eno (IT893_08035).
2-Phospho-D-glycerate <=> 3-Phospho-D-glycerate (R01518, EC 5.4.2.12). Catalysed by 2,3-bisphosphoglycerate-independent phosphoglycerate mutase: IT893_01700.
Ammonia <=> L-Glutamine. L-Glutamine + H2O <=> L-Glutamate + Ammonia (R00256, EC 3.5.1.2, 6.3.5.5). Catalysed by carbamoyl-phosphate synthase large subunit: carB; carbamoyl-phosphate synthase small subunit: carA; phosphoribosylformylglycinamidine synthase subunit PurQ / glutaminase: purQ (IT893_13945).
L-Proline <=> (S)-1-Pyrroline-5-carboxylate. L-Proline + NAD+ <=> (S)-1-Pyrroline-5-carboxylate + NADH + H+ (R01248, EC 1.5.1.2). Catalysed by pyrroline-5-carboxylate reductase: IT893_15495, IT893_17995.
L-Proline <=> (S)-1-Pyrroline-5-carboxylate. L-Proline + NADP+ <=> (S)-1-Pyrroline-5-carboxylate + NADPH + H+ (R01251, EC 1.5.1.2). Catalysed by pyrroline-5-carboxylate reductase: IT893_15495, IT893_17995.
L-Proline <=> (S)-1-Pyrroline-5-carboxylate. L-Proline + Quinone <=> (S)-1-Pyrroline-5-carboxylate + Hydroquinone (R01253, EC 1.5.5.2). Catalysed by proline dehydrogenase: IT893_04675; RHH-type transcriptional regulator, proline utilization regulon repressor / proline dehydrogenase / delta 1-pyrroline-5-carboxylate dehydrogenase: putA (IT893_06215).
ATP + Glycerol <=> ADP + sn-Glycerol 3-phosphate (R00847, EC 2.7.1.30). Catalysed by glycerol kinase: glpK (IT893_05380).
Links D-Glyceraldehyde and D-Glycerate. D-Glyceraldehyde + NAD+ + H2O <=> D-Glycerate + NADH + H+ (R01752, EC 1.2.1.3). Catalysed by aldehyde dehydrogenase (NAD+): IT893_04080, IT893_08245, IT893_16405.
CDP-diacylglycerol <=> Phosphatidylserine. CDP-diacylglycerol + L-Serine <=> CMP + Phosphatidylserine (R01800, EC 2.7.8.8). Catalysed by CDP-diacylglycerol---serine O-phosphatidyltransferase: pssA (IT893_04320).
Phosphatidylserine <=> Phosphatidylethanolamine. Phosphatidylserine <=> Phosphatidylethanolamine + CO2 (R02055, EC 4.1.1.65). Catalysed by phosphatidylserine decarboxylase: IT893_04315.
Phosphatidate <=> CDP-diacylglycerol. CTP + Phosphatidate <=> Diphosphate + CDP-diacylglycerol (R01799, EC 2.7.7.41). Catalysed by phosphatidate cytidylyltransferase: IT893_07905.
Phosphatidate <=> 1-Acyl-sn-glycerol 3-phosphate. Phosphatidate + CoA <=> 1-Acyl-sn-glycerol 3-phosphate + Acyl-CoA (R02241, EC 2.3.1.51). Catalysed by 1-acyl-sn-glycerol-3-phosphate acyltransferase: IT893_16735.
Phosphatidylethanolamine <=> Phosphatidyl-N-methylethanolamine. S-Adenosyl-L-methionine + Phosphatidylethanolamine <=> S-Adenosyl-L-homocysteine + Phosphatidyl-N-methylethanolamine (R02056, EC 2.1.1.17). Catalysed by phosphatidylethanolamine/phosphatidyl-N-methylethanolamine N-methyltransferase: IT893_19375.
Phosphatidyl-N-methylethanolamine <=> Phosphatidyl-N-dimethylethanolamine. S-Adenosyl-L-methionine + Phosphatidyl-N-methylethanolamine <=> S-Adenosyl-L-homocysteine + Phosphatidyl-N-dimethylethanolamine (R03424, EC 2.1.1.71). Catalysed by phosphatidylethanolamine/phosphatidyl-N-methylethanolamine N-methyltransferase: IT893_19375.
Phosphatidyl-N-dimethylethanolamine <=> Phosphatidylcholine. S-Adenosyl-L-methionine + Phosphatidyl-N-dimethylethanolamine <=> S-Adenosyl-L-homocysteine + Phosphatidylcholine (R01320, EC 2.1.1.71). Catalysed by phosphatidylethanolamine/phosphatidyl-N-methylethanolamine N-methyltransferase: IT893_19375.
ADP <=> ATP. ATP + NDP <=> ADP + Nucleoside triphosphate (R00331, EC 2.7.4.6). Catalysed by nucleoside-diphosphate kinase: ndk (IT893_11885).
L-Glutamate 5-semialdehyde <=> L-Glutamyl 5-phosphate. L-Glutamate 5-semialdehyde + Orthophosphate + NADP+ <=> L-Glutamyl 5-phosphate + NADPH + H+ (R03313, EC 1.2.1.41). Catalysed by glutamate-5-semialdehyde dehydrogenase: IT893_01760.
N-Acetyl-L-glutamate 5-semialdehyde <=> N-Acetyl-L-glutamate 5-phosphate. N-Acetyl-L-glutamate 5-semialdehyde + Orthophosphate + NADP+ <=> N-Acetyl-L-glutamate 5-phosphate + NADPH + H+ (R03443, EC 1.2.1.38). Catalysed by N-acetyl-gamma-glutamyl-phosphate reductase: IT893_10400.
L-Ornithine <=> Putrescine. L-Ornithine <=> Putrescine + CO2 (R00670, EC 4.1.1.17). Catalysed by ornithine decarboxylase: IT893_05130, IT893_08250.
sn-Glycerol 3-phosphate <=> Glycerone phosphate. sn-Glycerol 3-phosphate + NAD+ <=> Glycerone phosphate + NADH + H+ (R00842, EC 1.1.1.94). Catalysed by glycerol-3-phosphate dehydrogenase (NAD(P)+): IT893_18295.
sn-Glycerol 3-phosphate <=> Glycerone phosphate. sn-Glycerol 3-phosphate + NADP+ <=> Glycerone phosphate + NADPH + H+ (R00844, EC 1.1.1.94). Catalysed by glycerol-3-phosphate dehydrogenase (NAD(P)+): IT893_18295.
sn-Glycerol 3-phosphate <=> Glycerone phosphate. sn-Glycerol 3-phosphate + FAD <=> Glycerone phosphate + FADH2 (R00848, EC 1.1.5.3). Catalysed by glycerol-3-phosphate dehydrogenase: glpD (IT893_03280), glpD (IT893_05340), glpD (IT893_05680).
sn-Glycerol 3-phosphate <=> 1-Acyl-sn-glycerol 3-phosphate. Acyl phosphate + sn-Glycerol 3-phosphate <=> 1-Acyl-sn-glycerol 3-phosphate + Orthophosphate (R12241, EC 2.3.1.275). Catalysed by acyl phosphate:glycerol-3-phosphate acyltransferase: plsY (IT893_09605).
D-Ribulose 5-phosphate <=> D-Xylulose 5-phosphate (R01529, EC 5.1.3.1). Catalysed by ribulose-phosphate 3-epimerase: IT893_18350.
2-Polyprenyl-6-methoxyphenol <=> 2-Polyprenyl-6-methoxy-1,4-benzoquinone. 2-Polyprenyl-6-methoxyphenol + Oxygen <=> 2-Polyprenyl-6-methoxy-1,4-benzoquinone + H2O (R08773, EC 1.14.13.-). Catalysed by 2-octaprenyl-6-methoxyphenol hydroxylase: IT893_10785, ubiH.
2-Polyprenyl-6-methoxy-1,4-benzoquinone <=> 2-Polyprenyl-3-methyl-6-methoxy-1,4-benzoquinone. 2-Polyprenyl-6-methoxy-1,4-benzoquinone + S-Adenosyl-L-methionine <=> 2-Polyprenyl-3-methyl-6-methoxy-1,4-benzoquinone + S-Adenosyl-L-homocysteine (R08774). Catalysed by demethylmenaquinone methyltransferase / 2-methoxy-6-polyprenyl-1,4-benzoquinol methylase: ubiE.
D-Fructose 6-phosphate <=> D-Fructose 1,6-bisphosphate. ATP + D-Fructose 6-phosphate <=> ADP + D-Fructose 1,6-bisphosphate (R00756, EC 2.7.1.11). Catalysed by ATP-dependent phosphofructokinase / diphosphate-dependent phosphofructokinase: IT893_13585.
D-Fructose 1,6-bisphosphate <=> Glycerone phosphate + D-Glyceraldehyde 3-phosphate (R01068, EC 4.1.2.13). Catalysed by fructose-bisphosphate aldolase, class II: fbaA (IT893_08990).
D-Glyceraldehyde 3-phosphate <=> Glycerone phosphate (R01015, EC 5.3.1.1). Catalysed by triosephosphate isomerase (TIM): IT893_08015.
D-Glyceraldehyde 3-phosphate <=> 3-Phospho-D-glyceroyl phosphate. D-Glyceraldehyde 3-phosphate + Orthophosphate + NAD+ <=> 3-Phospho-D-glyceroyl phosphate + NADH + H+ (R01061, EC 1.2.1.12). Catalysed by glyceraldehyde 3-phosphate dehydrogenase (phosphorylating): gap (IT893_11255).
D-Glyceraldehyde 3-phosphate + D-Fructose 6-phosphate <=> D-Erythrose 4-phosphate + D-Xylulose 5-phosphate. D-Fructose 6-phosphate + D-Glyceraldehyde 3-phosphate <=> D-Erythrose 4-phosphate + D-Xylulose 5-phosphate (R01067, EC 2.2.1.1). Catalysed by transketolase: tkt (IT893_11250).
D-Glyceraldehyde 3-phosphate + Sedoheptulose 7-phosphate <=> D-Xylulose 5-phosphate + D-Ribose 5-phosphate. Sedoheptulose 7-phosphate + D-Glyceraldehyde 3-phosphate <=> D-Ribose 5-phosphate + D-Xylulose 5-phosphate (R01641, EC 2.2.1.1). Catalysed by transketolase: tkt.
D-Ribose 5-phosphate <=> 5-Phospho-alpha-D-ribose 1-diphosphate. ATP + D-Ribose 5-phosphate <=> AMP + 5-Phospho-alpha-D-ribose 1-diphosphate (R01049, EC 2.7.6.1). Catalysed by ribose-phosphate pyrophosphokinase: IT893_15455.
D-Ribose 5-phosphate <=> D-Ribulose 5-phosphate (R01056, EC 5.3.1.6). Catalysed by ribose 5-phosphate isomerase B: rpiB (IT893_08345).
D-Glyceraldehyde 3-phosphate + Sedoheptulose 7-phosphate <=> D-Erythrose 4-phosphate + D-Fructose 6-phosphate. Sedoheptulose 7-phosphate + D-Glyceraldehyde 3-phosphate <=> D-Erythrose 4-phosphate + D-Fructose 6-phosphate (R08575, EC 2.2.1.2). Catalysed by transaldolase: fsa (IT893_01285).
D-Fructose 6-phosphate <=> D-Fructose 1,6-bisphosphate. D-Fructose 1,6-bisphosphate + H2O <=> D-Fructose 6-phosphate + Orthophosphate (R00762, EC 3.1.3.11). Catalysed by fructose-1,6-bisphosphatase II / sedoheptulose-1,7-bisphosphatase: glpX (IT893_10360).
D-Fructose 6-phosphate <=> D-Fructose 1,6-bisphosphate. Diphosphate + D-Fructose 6-phosphate <=> Orthophosphate + D-Fructose 1,6-bisphosphate (R00764, EC 2.7.1.90). Catalysed by ATP-dependent phosphofructokinase / diphosphate-dependent phosphofructokinase: IT893_13585.
2-Oxoadipate <=> Glutaryl-CoA. 2-Oxoadipate + CoA + NAD+ <=> Glutaryl-CoA + CO2 + NADH + H+ (R01933, EC 1.2.1.-). Catalysed by dihydrolipoyl dehydrogenase: IT893_01180, lpdA; 2-oxoglutarate dehydrogenase E2 component (dihydrolipoamide succinyltransferase): odhB.
Glutaryl-CoA <=> Crotonoyl-CoA. Glutaryl-CoA + Electron-transferring flavoprotein <=> Crotonoyl-CoA + Reduced electron-transferring flavoprotein + CO2 (R02488, EC 1.3.8.6). Catalysed by glutaryl-CoA dehydrogenase: IT893_16130.
Indole <=> L-Tryptophan. L-Serine + Indole <=> L-Tryptophan + H2O (R00674, EC 4.2.1.20). Catalysed by tryptophan synthase alpha chain: IT893_18705; tryptophan synthase beta chain: trpB.
Agmatine <=> Putrescine. Agmatine + H2O <=> Putrescine + Urea (R01157, EC 3.5.3.11). Catalysed by agmatinase: speB (IT893_07560), speB (IT893_15580).
Propanoyl-CoA <=> (S)-Methylmalonyl-CoA. ATP + Propanoyl-CoA + HCO3- <=> ADP + Orthophosphate + (S)-Methylmalonyl-CoA (R01859, EC 6.4.1.3). Catalysed by propionyl-CoA carboxylase alpha subunit: accC (IT893_12065); propionyl-CoA carboxylase beta subunit: IT893_12070.
Prephenate <=> 3-(4-Hydroxyphenyl)pyruvate. Prephenate + NAD+ <=> 3-(4-Hydroxyphenyl)pyruvate + CO2 + NADH + H+ (R01728, EC 1.3.1.12). Catalysed by cyclohexadieny/prephenate dehydrogenase: IT893_16765.
Isocitrate <=> Oxalosuccinate. Isocitrate + NADP+ <=> Oxalosuccinate + NADPH + H+ (R01899, EC 1.1.1.42). Catalysed by isocitrate dehydrogenase: IT893_04185.
Oxalosuccinate <=> 2-Oxoglutarate. Oxalosuccinate <=> 2-Oxoglutarate + CO2 (R00268, EC 1.1.1.42). Catalysed by isocitrate dehydrogenase: IT893_04185.
(S)-Malate <=> Fumarate. (S)-Malate <=> Fumarate + H2O (R01082, EC 4.2.1.2). Catalysed by fumarate hydratase, class I: IT893_12930; fumarate hydratase, class II: fumC (IT893_03310).
alpha-D-Glucose 6-phosphate <=> beta-D-Glucose 6-phosphate (R02739, EC 5.3.1.9). Catalysed by glucose-6-phosphate isomerase: pgi (IT893_07580).
beta-D-Glucose 6-phosphate <=> D-Glucono-1,5-lactone 6-phosphate. beta-D-Glucose 6-phosphate + NADP+ <=> D-Glucono-1,5-lactone 6-phosphate + NADPH + H+ (R02736, EC 1.1.1.363, 1.1.1.49). Catalysed by glucose-6-phosphate 1-dehydrogenase: zwf (IT893_12565).
D-Glucono-1,5-lactone 6-phosphate <=> 6-Phospho-D-gluconate. D-Glucono-1,5-lactone 6-phosphate + H2O <=> 6-Phospho-D-gluconate (R02035, EC 3.1.1.31). Catalysed by 6-phosphogluconolactonase: pgl (IT893_12560).
beta-D-Glucose 6-phosphate <=> D-Glucono-1,5-lactone 6-phosphate. beta-D-Glucose 6-phosphate + NAD+ <=> D-Glucono-1,5-lactone 6-phosphate + NADH + H+ (R10907, EC 1.1.1.363). Catalysed by glucose-6-phosphate 1-dehydrogenase: zwf.
alpha-D-Glucose 6-phosphate <=> beta-D-Fructose 6-phosphate (R02740, EC 5.3.1.9). Catalysed by glucose-6-phosphate isomerase: pgi.
alpha-D-Glucose 6-phosphate <=> D-Fructose 6-phosphate (R13199, EC 5.3.1.9). Catalysed by glucose-6-phosphate isomerase: pgi.
D-Glucose 6-phosphate <=> D-Glucose. ATP + D-Glucose <=> ADP + D-Glucose 6-phosphate (R00299, EC 2.7.1.2). Catalysed by glucokinase: glk (IT893_12550).
D-Glucose <=> D-Glucono-1,5-lactone. D-Glucose + Quinone <=> D-Glucono-1,5-lactone + Hydroquinone (R00305, EC 1.1.5.9). Catalysed by glucose dehydrogenase: IT893_12475.
D-Glucono-1,5-lactone <=> D-Gluconic acid. D-Glucono-1,5-lactone + H2O <=> D-Gluconic acid (R01519, EC 3.1.1.17). Catalysed by gluconolactonase: IT893_08700.
D-Gluconic acid <=> 6-Phospho-D-gluconate. ATP + D-Gluconic acid <=> ADP + 6-Phospho-D-gluconate (R01737, EC 2.7.1.12). Catalysed by gluconokinase: IT893_03440.
D-Glucose <=> D-Glucono-1,5-lactone. D-Glucose + Ubiquinone <=> D-Glucono-1,5-lactone + Ubiquinol (R06620, EC 1.1.5.2). Catalysed by quinoprotein glucose dehydrogenase: IT893_05940.
D-Glucose 6-phosphate <=> D-Fructose 6-phosphate (R00771, EC 5.3.1.9). Catalysed by glucose-6-phosphate isomerase: pgi.
1D-myo-Inositol 3-phosphate <=> myo-Inositol. 1D-myo-Inositol 3-phosphate + H2O <=> myo-Inositol + Orthophosphate (R01187, EC 3.1.3.25). Catalysed by myo-inositol-1(or 4)-monophosphatase: IT893_04700, IT893_11280.
myo-Inositol <=> 2,4,6/3,5-Pentahydroxycyclohexanone. myo-Inositol + NAD+ <=> 2,4,6/3,5-Pentahydroxycyclohexanone + NADH + H+ (R01183, EC 1.1.1.18). Catalysed by myo-inositol 2-dehydrogenase / D-chiro-inositol 1-dehydrogenase: iolG (IT893_14890).
L-Homoserine <=> O-Succinyl-L-homoserine. Succinyl-CoA + L-Homoserine <=> CoA + O-Succinyl-L-homoserine (R01777, EC 2.3.1.46). Catalysed by homoserine O-acetyltransferase/O-succinyltransferase: IT893_16780.
O-Succinyl-L-homoserine <=> Succinate + L-Cystathionine. O-Succinyl-L-homoserine + L-Cysteine <=> L-Cystathionine + Succinate (R03260, EC 2.5.1.48). Catalysed by cystathionine gamma-synthase: IT893_10235.
Succinate <=> Succinyl-CoA. ATP + Succinate + CoA <=> ADP + Orthophosphate + Succinyl-CoA (R00405, EC 6.2.1.5). Catalysed by succinyl-CoA synthetase alpha subunit: sucD (IT893_01195); succinyl-CoA synthetase beta subunit: sucC (IT893_01200).
Succinate <=> Fumarate. Quinone + Succinate <=> Hydroquinone + Fumarate (R02164, EC 1.3.5.1). Catalysed by succinate dehydrogenase flavoprotein subunit: IT893_17670; succinate dehydrogenase iron-sulfur subunit: IT893_17665; succinate dehydrogenase cytochrome b subunit: sdhC (IT893_17680); succinate dehydrogenase membrane anchor subunit: sdhD (IT893_17675).
L-Threonine <=> Glycine. L-Threonine <=> Glycine + Acetaldehyde (R00751, EC 4.1.2.48). Catalysed by threonine aldolase: IT893_03360, IT893_03365.
L-Threonine <=> 2-Oxobutanoate. L-Threonine <=> 2-Oxobutanoate + Ammonia (R00996, EC 4.3.1.19). Catalysed by threonine dehydratase: eutB, IT893_08240, IT893_09870, IT893_10105.
Fe-coproporphyrin III <=> Coproporphyrin III. Fe-coproporphyrin III + 2 H+ <=> Coproporphyrin III + Fe2+ (R11329, EC 4.99.1.9). Catalysed by protoporphyrin/coproporphyrin ferrochelatase: hemH.
Aminofructose 6-phosphate <=> Iminoerythrose 4-phosphate. Aminofructose 6-phosphate + D-Ribose 5-phosphate <=> Iminoerythrose 4-phosphate + Sedoheptulose 7-phosphate (R06590, EC 2.2.1.1). Catalysed by transketolase: tkt.
AMP <=> ADP. ATP + AMP <=> 2 ADP (R00127, EC 2.7.4.3). Catalysed by adenylate kinase: IT893_12185.
IMP <=> 1-(5'-Phosphoribosyl)-5-formamido-4-imidazolecarboxamide. IMP + H2O <=> 1-(5'-Phosphoribosyl)-5-formamido-4-imidazolecarboxamide (R01127, EC 3.5.4.10). Catalysed by phosphoribosylaminoimidazolecarboxamide formyltransferase / IMP cyclohydrolase: purH (IT893_18325).
IMP <=> Xanthosine 5'-phosphate. IMP + NAD+ + H2O <=> Xanthosine 5'-phosphate + NADH + H+ (R01130, EC 1.1.1.205). Catalysed by IMP dehydrogenase: guaB (IT893_12725).
Xanthosine 5'-phosphate <=> Xanthine. Xanthosine 5'-phosphate + Diphosphate <=> Xanthine + 5-Phospho-alpha-D-ribose 1-diphosphate (R02142, EC 2.4.2.22, 2.4.2.8). Catalysed by hypoxanthine phosphoribosyltransferase: hpt (IT893_07170); xanthine phosphoribosyltransferase: gpt (IT893_00670).
Xanthosine 5'-phosphate <=> Xanthosine. Xanthosine 5'-phosphate + H2O <=> Xanthosine + Orthophosphate (R02719, EC 3.1.3.5). Catalysed by 5'/3'-nucleotidase: surE (IT893_09070); 5'-nucleotidase / UDP-sugar diphosphatase: IT893_09435.
Xanthosine <=> Xanthine. Xanthosine + Orthophosphate <=> Xanthine + alpha-D-Ribose 1-phosphate (R02297, EC 2.4.2.1). Catalysed by purine-nucleoside phosphorylase: IT893_09405.
Sulfate <=> Adenylyl sulfate. ATP + Sulfate <=> Diphosphate + Adenylyl sulfate (R00529, EC 2.7.7.4). Catalysed by bifunctional enzyme CysN/CysC: cysN (IT893_05610); sulfate adenylyltransferase subunit 2: cysD (IT893_05615).
L-Asparagine <=> L-Aspartate. ATP + L-Aspartate + L-Glutamine + H2O <=> AMP + Diphosphate + L-Asparagine + L-Glutamate (R00578, EC 6.3.5.4). Catalysed by asparagine synthase (glutamine-hydrolysing): asnB (IT893_03475), asnB (IT893_05675), asnB (IT893_14155), asnB (IT893_14310), asnB (IT893_15910).
N-Acetylornithine <=> L-Ornithine. N-Acetylornithine + H2O <=> Acetate + L-Ornithine (R00669, EC 3.5.1.16). Catalysed by acetylornithine deacetylase: argE (IT893_00180), IT893_07430, argE (IT893_13125).
(S)-Lactate <=> Pyruvate. (S)-Lactate + NAD+ <=> Pyruvate + NADH + H+ (R00703, EC 1.1.1.27). Catalysed by L-lactate dehydrogenase: IT893_00875.
Ethanol <=> Acetaldehyde. Ethanol + NAD+ <=> Acetaldehyde + NADH + H+ (R00754, EC 1.1.1.1). Catalysed by alcohol dehydrogenase: IT893_15425; S-(hydroxymethyl)glutathione dehydrogenase / alcohol dehydrogenase: IT893_17455; alcohol dehydrogenase, propanol-preferring: adhP (IT893_06450).
5-Phosphoribosylamine <=> 5-Phospho-alpha-D-ribose 1-diphosphate. 5-Phosphoribosylamine + Diphosphate + L-Glutamate <=> L-Glutamine + 5-Phospho-alpha-D-ribose 1-diphosphate + H2O (R01072, EC 2.4.2.14). Catalysed by amidophosphoribosyltransferase: IT893_05985.
L-Leucine <=> 4-Methyl-2-oxopentanoate. L-Leucine + H2O + NAD+ <=> 4-Methyl-2-oxopentanoate + Ammonia + NADH + H+ (R01088, EC 1.4.1.9). Catalysed by leucine dehydrogenase: IT893_06230.
L-Leucine <=> 4-Methyl-2-oxopentanoate. L-Leucine + 2-Oxoglutarate <=> 4-Methyl-2-oxopentanoate + L-Glutamate (R01090, EC 2.6.1.42). Catalysed by branched-chain amino acid aminotransferase: IT893_04695, IT893_09150, IT893_15550.
Butanoyl-CoA <=> Crotonoyl-CoA. Butanoyl-CoA + FAD <=> FADH2 + Crotonoyl-CoA (R01175, EC 1.3.8.1, 1.3.8.7). Catalysed by butyryl-CoA dehydrogenase: IT893_17740; acyl-CoA dehydrogenase: IT893_13435.
alpha-D-Glucose <=> beta-D-Glucose (R01602, EC 5.1.3.3). Catalysed by aldose 1-epimerase: IT893_05010, IT893_07030.
beta-D-Glucose <=> beta-D-Glucose 6-phosphate. ATP + beta-D-Glucose <=> ADP + beta-D-Glucose 6-phosphate (R01600, EC 2.7.1.2). Catalysed by glucokinase: glk.
Apo-[acyl-carrier protein] <=> Acyl-carrier protein. CoA + Apo-[acyl-carrier protein] <=> Adenosine 3',5'-bisphosphate + Acyl-carrier protein (R01625, EC 2.7.8.7). Catalysed by holo-[acyl-carrier protein] synthase: IT893_08165.
alpha-D-Glucose <=> alpha-D-Glucose 6-phosphate. ATP + alpha-D-Glucose <=> ADP + alpha-D-Glucose 6-phosphate (R01786, EC 2.7.1.2). Catalysed by glucokinase: glk.
N-Acetylornithine <=> N-Acetyl-L-glutamate 5-semialdehyde. N-Acetylornithine + 2-Oxoglutarate <=> N-Acetyl-L-glutamate 5-semialdehyde + L-Glutamate (R02283, EC 2.6.1.11). Catalysed by acetylornithine/N-succinyldiaminopimelate aminotransferase: IT893_00260.
Prunasin <=> Mandelonitrile. Prunasin + H2O <=> Mandelonitrile + D-Glucose (R02558, EC 3.2.1.21). Catalysed by beta-glucosidase: IT893_19555.
Prunasin <=> Amygdalin. Prunasin + D-Glucose <=> Amygdalin + H2O (R02985, EC 3.2.1.21). Catalysed by beta-glucosidase: IT893_19555.
(S)-3-Hydroxybutanoyl-CoA <=> Crotonoyl-CoA. (S)-3-Hydroxybutanoyl-CoA <=> Crotonoyl-CoA + H2O (R03026, EC 4.2.1.17). Catalysed by enoyl-CoA hydratase: IT893_20095.
(S)-2-Methylbutanoyl-CoA <=> 2-Methylbut-2-enoyl-CoA. (S)-2-Methylbutanoyl-CoA + Acceptor <=> 2-Methylbut-2-enoyl-CoA + Reduced acceptor (R03172, EC 1.3.8.1, 1.3.8.7). Catalysed by butyryl-CoA dehydrogenase: IT893_17740; acyl-CoA dehydrogenase: IT893_13435.
(S,S)-Butane-2,3-diol <=> (S)-Acetoin. (S,S)-Butane-2,3-diol + NAD+ <=> (S)-Acetoin + NADH + H+ (R03707, EC 1.1.1.76). Catalysed by meso-butanediol dehydrogenase / (S,S)-butanediol dehydrogenase / diacetyl reductase: IT893_12705.
5-Phosphoribosylamine <=> 5'-Phosphoribosylglycinamide. ATP + 5-Phosphoribosylamine + Glycine <=> ADP + Orthophosphate + 5'-Phosphoribosylglycinamide (R04144, EC 6.3.4.13). Catalysed by phosphoribosylamine---glycine ligase: purD (IT893_03150).
5'-Phosphoribosylglycinamide <=> 5'-Phosphoribosyl-N-formylglycinamide. 10-Formyltetrahydrofolate + 5'-Phosphoribosylglycinamide <=> Tetrahydrofolate + 5'-Phosphoribosyl-N-formylglycinamide (R04325, EC 2.1.2.2). Catalysed by phosphoribosylglycinamide formyltransferase 1: IT893_11860.
5'-Phosphoribosyl-N-formylglycinamide <=> 2-(Formamido)-N1-(5'-phosphoribosyl)acetamidine. ATP + 5'-Phosphoribosyl-N-formylglycinamide + L-Glutamine + H2O <=> ADP + Orthophosphate + 2-(Formamido)-N1-(5'-phosphoribosyl)acetamidine + L-Glutamate (R04463, EC 6.3.5.3). Catalysed by phosphoribosylformylglycinamidine synthase subunit PurS: purS (IT893_13940); phosphoribosylformylglycinamidine synthase subunit PurQ / glutaminase: purQ; phosphoribosylformylglycinamidine synthase subunit PurL: purL (IT893_13950).
2-(Formamido)-N1-(5'-phosphoribosyl)acetamidine <=> Aminoimidazole ribotide. ATP + 2-(Formamido)-N1-(5'-phosphoribosyl)acetamidine <=> ADP + Orthophosphate + Aminoimidazole ribotide (R04208, EC 6.3.3.1). Catalysed by phosphoribosylformylglycinamidine cyclo-ligase: IT893_11855.
Aminoimidazole ribotide <=> 5-Carboxyamino-1-(5-phospho-D-ribosyl)imidazole. ATP + Aminoimidazole ribotide + HCO3- <=> ADP + Orthophosphate + 5-Carboxyamino-1-(5-phospho-D-ribosyl)imidazole (R07404, EC 6.3.4.18). Catalysed by 5-(carboxyamino)imidazole ribonucleotide synthase: IT893_13605.
5-Carboxyamino-1-(5-phospho-D-ribosyl)imidazole <=> 1-(5-Phospho-D-ribosyl)-5-amino-4-imidazolecarboxylate (R07405, EC 5.4.99.18). Catalysed by 5-(carboxyamino)imidazole ribonucleotide mutase: purE (IT893_13600).
1-(5-Phospho-D-ribosyl)-5-amino-4-imidazolecarboxylate <=> 1-(5'-Phosphoribosyl)-5-amino-4-(N-succinocarboxamide)-imidazole. ATP + 1-(5-Phospho-D-ribosyl)-5-amino-4-imidazolecarboxylate + L-Aspartate <=> ADP + Orthophosphate + 1-(5'-Phosphoribosyl)-5-amino-4-(N-succinocarboxamide)-imidazole (R04591, EC 6.3.2.6). Catalysed by phosphoribosylaminoimidazole-succinocarboxamide synthase: IT893_13935.
1-(5'-Phosphoribosyl)-5-amino-4-(N-succinocarboxamide)-imidazole <=> 1-(5'-Phosphoribosyl)-5-amino-4-imidazolecarboxamide. 1-(5'-Phosphoribosyl)-5-amino-4-(N-succinocarboxamide)-imidazole <=> Fumarate + 1-(5'-Phosphoribosyl)-5-amino-4-imidazolecarboxamide (R04559, EC 4.3.2.2). Catalysed by adenylosuccinate lyase: IT893_13895.
1-(5'-Phosphoribosyl)-5-amino-4-imidazolecarboxamide <=> 1-(5'-Phosphoribosyl)-5-formamido-4-imidazolecarboxamide. 10-Formyltetrahydrofolate + 1-(5'-Phosphoribosyl)-5-amino-4-imidazolecarboxamide <=> Tetrahydrofolate + 1-(5'-Phosphoribosyl)-5-formamido-4-imidazolecarboxamide (R04560, EC 2.1.2.3). Catalysed by phosphoribosylaminoimidazolecarboxamide formyltransferase / IMP cyclohydrolase: purH.
(2S,3S)-3-Hydroxy-2-methylbutanoyl-CoA <=> 2-Methylbut-2-enoyl-CoA. (2S,3S)-3-Hydroxy-2-methylbutanoyl-CoA <=> 2-Methylbut-2-enoyl-CoA + H2O (R04204, EC 4.2.1.17). Catalysed by enoyl-CoA hydratase: IT893_20095.
2-Octaprenyl-6-methoxy-1,4-benzoquinone <=> 2-Octaprenyl-3-methyl-6-methoxy-1,4-benzoquinone. 2-Octaprenyl-6-methoxy-1,4-benzoquinone + S-Adenosyl-L-methionine <=> 2-Octaprenyl-3-methyl-6-methoxy-1,4-benzoquinone + S-Adenosyl-L-homocysteine (R04990). Catalysed by demethylmenaquinone methyltransferase / 2-methoxy-6-polyprenyl-1,4-benzoquinol methylase: ubiE.
2-Octaprenyl-3-methyl-5-hydroxy-6-methoxy-1,4-benzoquinone <=> Ubiquinone-8. 2-Octaprenyl-3-methyl-5-hydroxy-6-methoxy-1,4-benzoquinone + S-Adenosyl-L-methionine <=> Ubiquinone-8 + S-Adenosyl-L-homocysteine (R05614, EC 2.1.1.64). Catalysed by 2-polyprenyl-6-hydroxyphenyl methylase / 3-demethylubiquinone-9 3-methyltransferase: ubiG.
meso-2,3-Butanediol <=> (R)-Acetoin. meso-2,3-Butanediol + NAD+ <=> (R)-Acetoin + NADH + H+ (R10505, EC 1.1.1.-). Catalysed by meso-butanediol dehydrogenase / (S,S)-butanediol dehydrogenase / diacetyl reductase: IT893_12705.
UDP-glucose <=> D-Glucose 1-phosphate. UTP + D-Glucose 1-phosphate <=> Diphosphate + UDP-glucose (R00289, EC 2.7.7.9). Catalysed by UTP--glucose-1-phosphate uridylyltransferase: galU (IT893_06285).
D-Fructose <=> D-Fructose 6-phosphate. ATP + D-Fructose <=> ADP + D-Fructose 6-phosphate (R00760, EC 2.7.1.4). Catalysed by fructokinase: IT893_07575.
Enzyme N6-(dihydrolipoyl)lysine + NAD+ <=> Enzyme N6-(lipoyl)lysine + NADH + H+ (R07618, EC 1.8.1.4). Catalysed by dihydrolipoyl dehydrogenase: IT893_01180, lpdA.

[Other genes on the map]
IT893_14190: pyruvate, phosphate dikinase [K01006; EC 2.7.9.1]
plsX (IT893_08405): phosphate acyltransferase PlsX [K03621; EC 2.3.1.274]

The pathway described above: Biosynthesis of secondary metabolites - Thalassospira sp. A40-3
KEGG pathway thai01110

[Modules complete in this genome]
Valine/isoleucine biosynthesis, pyruvate => valine / 2-oxobutanoate => isoleucine (M00019)
Cysteine biosynthesis, serine => cysteine (M00021)
Shikimate pathway, phosphoenolpyruvate + erythrose-4P => chorismate (M00022)
Tryptophan biosynthesis, chorismate => tryptophan (M00023)
Histidine biosynthesis, PRPP => histidine (M00026)
Threonine biosynthesis, aspartate => homoserine => threonine (M00018)
Leucine biosynthesis, 2-oxoisovalerate => 2-oxoisocaproate (M00432)
dTDP-L-Rha biosynthesis, Glc-1P => dTDP-L-Rha (M00793)
